A KEGG organism pathway
Organism: Bordetella parapertussis Bpp5 (Prokaryotes > Bacteria > Betaproteobacteria > Bordetella)
Genes are placed on KEGG's reference pathway by orthology. The organism may not use every step.
Only part of this genome's gene assignments is listed here.

[Reactions]
  Geranylgeranyl diphosphate => Prephytoene diphosphate. 2 Geranylgeranyl diphosphate <=> Diphosphate + Prephytoene diphosphate (R02065, EC 2.5.1.32). Catalysed by 15-cis-phytoene synthase: BN117_3026.
  Prephytoene diphosphate => 15-cis-Phytoene. Prephytoene diphosphate <=> Diphosphate + 15-cis-Phytoene (R04218, EC 2.5.1.32). Catalysed by 15-cis-phytoene synthase: BN117_3026.
  Prephytoene diphosphate => 15-cis-Phytoene. Prephytoene diphosphate <=> all-trans-Phytoene + Diphosphate (R07270, EC 2.5.1.32). Catalysed by 15-cis-phytoene synthase: BN117_3026.

This pathway is Carotenoid biosynthesis - Bordetella parapertussis Bpp5.
KEGG pathway bpar00906
Class: Metabolism > Metabolism of terpenoids and polyketides
